B_bin.3 (SizheQiu/OralMicroIX): Amino Acid Metabolism
Organism: an organism or community that the file does not name
6 reactions and 2 genes.
The model file names no subsystems; reactions are grouped by the subsystem or pathway that their identifiers have in BiGG, VMH, KEGG or MetaCyc, so a group may be only a fragment of its pathway.

1. O3-Acetyl-L-serine acetate-lyase (adding hydrogen sulfide)
   O-Acetyl-L-serine + Reduced thioredoxin + Thiosulfate → Acetate + L-Cysteine + Sulfite + Oxidized thioredoxin + H+  (cytosol)

2. Acetyldiaminopimelate transaminase
   2-Oxoglutarate + N6 Acetyl LL 2 6 diaminoheptanedioate + H+ ⇌ N Acetyl L 2 amino 6 oxopimelate + L-Glutamate  (cytosol)

3. Ornithine carbamoyltransferase
   Carbamoyl phosphate + Ornithine ⇌ L-Citrulline + H+ + Phosphate  (cytosol)
   Genes: k141_493006_length_12315_cov_48_0000_6

4. Phospho-threonine phosphatase
   H2O + L-Threonine O-3-phosphate ⇌ Phosphate + L-Threonine  (cytosol)
   Genes: k141_1445211_length_22267_cov_51_9147_16

5. Shikimate kinase
   ATP + Shikimate → ADP + Shikimate 5-phosphate + H+  (cytosol)

6. Aspartate-semialdehyde dehydrogenase
   4-Phospho-L-aspartate + Nicotinamide adenine dinucleotide phosphate - reduced + H+ ⇌ L-Aspartate 4-semialdehyde + Nicotinamide adenine dinucleotide phosphate + Phosphate  (cytosol)